A KEGG organism pathway
Organism: Roseburia intestinalis M50/1 (Prokaryotes > Bacteria > Clostridia > Roseburia)
The steps and any description are KEGG's general ones. This genome's genes are matched to them by orthology.

[Reactions]
  L-Methionine => S-Adenosyl-L-methionine. Orthophosphate + Diphosphate + S-Adenosyl-L-methionine <=> ATP + L-Methionine + H2O (R00177, EC 2.5.1.6). Catalysed by S-adenosylmethionine synthetase: ROI_15700.
  cis-beta-D-Glucosyl-2-hydroxycinnamate => cis-2-Hydroxycinnamate. cis-beta-D-Glucosyl-2-hydroxycinnamate + H2O <=> cis-2-Hydroxycinnamate + D-Glucose (R04998, EC 3.2.1.21). Catalysed by beta-glucosidase: ROI_06530, ROI_27260, ROI_32360, ROI_37790, ROI_00400, ROI_00440, ROI_01160, ROI_01170; beta-glucosidase: ROI_36380.

Name of this pathway: Biosynthesis of various plant secondary metabolites - Roseburia intestinalis M50/1
KEGG pathway rim00999
Class: Metabolism > Biosynthesis of other secondary metabolites
